A KEGG organism pathway
Organism: Haemophilus influenzae R2846 (nontypeable) (Prokaryotes > Bacteria > other Gammaproteobacteria > Haemophilus)
Projected from a reference pathway through KEGG orthologs, so not all of it need apply to this organism.

Reaction sequence 1
(1) Acetyl-CoA <=> Acetyl phosphate. Acetyl-CoA + Orthophosphate <=> CoA + Acetyl phosphate (R00230, EC 2.3.1.8). Catalysed by phosphate acetyltransferase: pta (R2846_1141).
(2) Acetyl phosphate <=> Acetate. ATP + Acetate <=> ADP + Acetyl phosphate (R00315, EC 2.7.2.1). Catalysed by acetate kinase: ackA (R2846_1140).

Name of this pathway: Taurine and hypotaurine metabolism - Haemophilus influenzae R2846 (nontypeable)
KEGG pathway hie00430
Class: Metabolism > Metabolism of other amino acids

Modules complete in this genome
- Phosphate acetyltransferase-acetate kinase pathway, acetyl-CoA => acetate (M00579)
